L-cysteine biosynthesis I in Stanieria cyanosphaera
Subsystem of Stanieria-Cyanosphaera (paromita98/RECONSTRUCTION-OF-GENOME-SCALE-METABOLIC-MODEL), a genome-scale metabolic model of Stanieria cyanosphaera. It holds 6 reactions and 2 genes.

1. acetyl-CoA:L-serine O-acetyltransferase (rxn00423_c0), EC 2.3.1.30
   Acetyl-CoA + L-Serine => CoA + O-Acetyl-L-serine  (cytosol)
   Genes: NC_019748_1_639836_640483
   KEGG R00586; MetaNetX MNXR104275

2. O3-acetyl-L-serine:hydrogen-sulfide 2-amino-2-carboxyethyltransferase (rxn00649_c0), EC 2.5.1.47
   O-Acetyl-L-serine + H2S => Acetate + L-Cysteine  (cytosol)
   Genes: NC_019748_1_4295754_4296686
   KEGG R00897; MetaNetX MNXR97007

3. O3-Acetyl-L-serine acetate-lyase (adding hydrogen sulfide) (rxn02246_c0), EC 2.5.1.47
   O-Acetyl-L-serine + H2S2O3 <=> H+ + Acetate + S-sulfocysteine  (cytosol)
   Genes: NC_019748_1_4295754_4296686
   KEGG R03132; MetaNetX MNXR95415

4. cysteine synthase (Selenide) (rxn09886_c0), EC 2.5.1.47
   O-Acetyl-L-serine + Selenide <=> H+ + Acetate + L-Selenocysteine  (cytosol)
   Genes: NC_019748_1_4295754_4296686
   KEGG R03601; MetaNetX MNXR95414

5. O3-Acetyl-L-serine acetate-lyase (adding hydrogen sulfide) (rxn02571_c0), EC 2.5.1.47
   O-Acetyl-L-serine + Selenide => H+ + Acetate + Selenocysteine  (cytosol)
   Genes: NC_019748_1_4295754_4296686
   KEGG R03601; MetaNetX MNXR95414

6. O3-acetyl-L-serine:thiosulfate 2-amino-2-carboxyethyltransferase (reducing, L-cysteine-forming) (rxn05733_c0), EC 2.5.1.47
   O-Acetyl-L-serine + H2S2O3 + trdrd => H+ + Acetate + Sulfite + L-Cysteine + trdox  (cytosol)
   Genes: NC_019748_1_4295754_4296686
   KEGG R04859; MetaNetX MNXR95636